KBase model GCF_000008985.1, a genome-scale metabolic model of Francisella tularensis subsp. tularensis SCHU S4: subsystems with one or two reactions
The model file names no subsystems; reactions are grouped by the subsystem or pathway that their identifiers have in BiGG, VMH, KEGG or MetaCyc, so a group may be only a fragment of its pathway.

- H2O + Isochorismate => Pyruvate + 2,3-Dihydroxy-2,3-dihydrobenzoate in the cytosol. Isochorismate pyruvate-hydrolase (EC 3.3.2.1), encoded by FTT_1117c.
Subsystem: Biosynthesis of siderophore group nonribosomal peptides

- H2O + ATP + GTP + Sulfate <=> Phosphate + PPi + GDP + H+ + APS in the cytosol. Sulfate adenyltransferase, encoded by FTT_1050c.
Subsystem: Cysteine Metabolism

- D-Arabinose5-phosphate <=> D-Ribulose5-phosphate in the cytosol. D-arabinose-5-phosphate aldose-ketose-isomerase (EC 5.3.1.13), encoded by FTT_0788c.
Subsystem: superpathway of (Kdo)2-lipid A biosynthesis

- H2O + PPi => 2 Phosphate + H+ in the cytosol. diphosphate phosphohydrolase (EC 3.6.1.1), encoded by FTT_1028c.
Subsystem: (aminomethyl)phosphonate degradation

- L-Serine + Homocysteine <=> H2O + Cystathionine in the cytosol. L-Serine hydro-lyase (adding homocysteine) (EC 4.2.1.22), encoded by FTT_1287.
Subsystem: Methionine Metabolism

- H2O + Acetyl-CoA + 3-Methyl-2-oxobutanoate => CoA + H+ + 2-Isopropylmalate in the cytosol. acetyl-CoA:3-methyl-2-oxobutanoate C-acetyltransferase (thioester-hydrolysing, carboxymethyl-forming) (EC 2.3.3.13, 4.1.3.12), encoded by FTT_0252.
- 2,3-Dihydroxy-3-methylvalerate => H2O + 3MOP in the cytosol. (R)-2,3-Dihydroxy-3-methylpentanoate hydro-lyase (EC 4.2.1.9), encoded by FTT_0640.
Subsystem: Valine, leucine and isoleucine biosynthesis

- ATP + Acetate <=> ADP + Acetylphosphate in the cytosol. ATP:acetate phosphotransferase (EC 2.7.2.1, 2.7.2.15), encoded by FTT_1753.
- Phosphate + Acetyl-CoA <=> CoA + Acetylphosphate in the cytosol. acetyl-CoA:phosphate acetyltransferase (EC 2.3.1.8), encoded by FTT_1754.
Subsystem: Taurine and hypotaurine metabolism

- H2O [cytosol] => H2O [extracellular space]. H2Ot5, no gene assigned.
- L-Lysine [cytosol] + H+ [extracellular space] <=> L-Lysine [extracellular space] + H+ [cytosol]. L-lysine transport out via proton antiport reversible, encoded by FTT_1787c.
Subsystem: Transport, Vacuolar

- H2O + Inositol 1-phosphate => Phosphate + L-Inositol in the cytosol. 1D-myo-Inositol 1-phosphate phosphohydrolase (EC 3.1.3.25), encoded by FTT_1382.
- H2O + Inositol 4-phosphate => Phosphate + L-Inositol in the cytosol. 1D-myo-Inositol 4-phosphate phosphohydrolase (EC 3.1.3.25), encoded by FTT_1382.
Subsystem: Inositol phosphate metabolism

- S-Dihydroorotate + Menaquinone 8 => Orotate + Menaquinol 8 in the cytosol. dihydroorotic acid (menaquinone-8) (EC 1.3.3.1), encoded by FTT_1647c.
Subsystem: Purine and Pyrimidine Biosynthesis

- H2O + D-fructose-1,6-bisphosphate => Phosphate + D-fructose-6-phosphate in the cytosol. D-Fructose-1,6-bisphosphate 1-phosphohydrolase (EC 3.1.3.11), encoded by FTT_1631c.
- D-fructose-1,6-bisphosphate <=> Glycerone-phosphate + Glyceraldehyde3-phosphate in the cytosol. D-fructose-1,6-bisphosphate D-glyceraldehyde-3-phosphate-lyase (glycerone-phosphate-forming) (EC 4.1.2.13), encoded by FTT_1365c.
Subsystem: Methane metabolism

- L-Glutamate + L-3-Cyanoalanine <=> H2O + gamma-Glutamyl-beta-cyanoalanine in the cytosol. (5-Glutamyl)-peptide:amino-acid 5-glutamyltransferase (EC 2.3.2.2), encoded by FTT_1181c.
Subsystem: Cyanoamino acid metabolism

- Nicotinamide ribonucleotide [extracellular space] <=> Nicotinamide ribonucleotide [cytosol]. NMN permease, encoded by FTT_0707.
Subsystem: Transport, Outer Membrane Porin

- Glycerol [cytosol] <=> Glycerol [extracellular space]. glycerol transport in/out via diffusion reversible, encoded by FTT_0133.
Subsystem: glycerol degradation I

- Isopentenyldiphosphate + all-trans-Hexaprenyl diphosphate => PPi + H+ + all-trans-Heptaprenyl diphosphate in the cytosol. trans-hexaprenyltranstransferase (EC 2.5.1.-, 2.5.1.30), encoded by FTT_1044c.
Subsystem: Teichoic acid biosynthesis

- Glycerol-3-phosphate + strcoa => CoA + 1-octadecanoyl-sn-glycerol 3-phosphate in the cytosol. acyl-CoA:sn-glycerol-3-phosphate 1-O-acyltransferase (EC 2.3.1.15), encoded by FTT_1372 and FTT_1123.
Subsystem: superpathway of phospholipid biosynthesis I (bacteria)

- Sedoheptulose 1,7-bisphosphate <=> Glycerone-phosphate + D-Erythrose4-phosphate in the cytosol. Sedoheptulose 1,7-bisphosphate D-glyceraldehyde-3-phosphate-lyase (EC 4.1.2.-, 4.1.2.13), encoded by FTT_1365c.
- D-fructose-6-phosphate + Glyceraldehyde3-phosphate <=> D-Xylulose5-phosphate + D-Erythrose4-phosphate in the cytosol. D-Fructose 6-phosphate:D-glyceraldehyde-3-phosphate glycolaldehyde transferase (EC 2.2.1.1), encoded by FTT_1369c.
Subsystem: Carbon fixation in photosynthetic organisms

- H2O + Benzamide => NH3 + Benzoate in the cytosol. Acylamide aminohydrolase (EC 3.5.1.4), encoded by FTT_1417.
- CO2 + H2O2 + p-Hydroxybenzaldehyde => O2 + H+ + (S)-4-Hydroxymandelate in the cytosol. (S)-2-Hydroxy-2-(4-hydroxyphenyl)acetate:oxygen 1-oxidoreductase (EC 1.1.3.19), no gene assigned.
Subsystem: Aminobenzoate degradation

- UTP + Glucose-1-phosphate <=> PPi + UDP-glucose in the cytosol. UTP:alpha-D-glucose-1-phosphate uridylyltransferase (EC 2.7.7.9), encoded by FTT_0757.
Subsystem: Pentose and glucuronate interconversions

- ATP + Lipoate <=> PPi + Lipoyl-AMP in the cytosol. ATP:lipoate adenylyltransferase (EC 2.7.7.63), encoded by FTT_0690c.
Subsystem: Lipoic acid metabolism

- 2 H+ + 2 O2- => O2 + H2O2 in the cytosol. Superoxide:superoxide oxidoreductase (EC 1.15.1.1), encoded by FTT_0068 or FTT_0879.
Subsystem: superoxide radicals degradation

- H2O + GTP => Formate + H+ + 7,8-Dihydroneopterin 3'-triphosphate in the cytosol. GTP 7,8-8,9-dihydrolase (EC 3.5.4.16), encoded by FTT_0951c.
- 1-4-Dihydroxy-2-naphthoate + Farnesylfarnesylgeraniol => CO2 + PPi + 2-Demethylmenaquinol 8 in the cytosol. 1,4-dihydroxy-2-naphthoate octaprenyltransferase (EC 2.5.1.74), no gene assigned.
Subsystem: superpathway of chorismate metabolism

- H+ + H2CO3 <=> H2O + CO2 in the cytosol. carbonate hydro-lyase (carbon-dioxide-forming) (EC 4.2.1.1), encoded by FTT_0592.
Subsystem: Nitrogen metabolism

- Fumarate + Menaquinol 8 <=> Succinate + Menaquinone 8 in the cytosol. fumarate reductase (EC 1.3.99.1), encoded by FTT_0074 or (FTT_0073 and FTT_0072) or (FTT_0075 and FTT_0074).
- Fumarate + 2-Demethylmenaquinol 8 <=> Succinate + 2-Demethylmenaquinone 8 in the cytosol. fumarate reductase (EC 1.3.99.1), encoded by FTT_0074 or (FTT_0072 and FTT_0073) or (FTT_0075 and FTT_0074).
Subsystem: Citric Acid Cycle

- NADH [cytosol] + 4.5 H+ [cytosol] + Ubiquinone-8 [cytosol] <=> NAD [cytosol] + 3.5 H+ [extracellular space] + Ubiquinol-8 [cytosol]. NADH dehydrogenase (ubiquinone-8 & 3.5 protons) (EC 1.6.5.3), encoded by FTT_0036 and FTT_0034 and FTT_0035 and FTT_0041 and FTT_0039 and FTT_0032 and FTT_0042 and FTT_0044 and FTT_0037 and FTT_0033 and FTT_0040 and FTT_0038 and FTT_0031 and FTT_0043.
Subsystem: Oxidoreduction of electron transfer metabolites

- Isopentenyldiphosphate + Farnesyldiphosphate => PPi + H+ + trans,trans,cis-Geranylgeranyl diphosphate in the cytosol. Farnesyl diphosphate:Isopentenyl diphosphate farnesyl cistransferase (EC 2.5.1.-), encoded by FTT_0317.
Subsystem: rubber biosynthesis

- NADH + H+ + (2E)-Hexadecenoyl-CoA => NAD + Palmitoyl-CoA in the cytosol. acyl-CoA dehydrogenase (hexadecanoyl-CoA), encoded by FTT_1529.
Subsystem: Lipids

- ADP [cytosol] + Phosphate [cytosol] + 4 H+ [extracellular space] <=> H2O [cytosol] + ATP [cytosol] + 3 H+ [cytosol]. F(1)-ATPase (EC 3.6.3.14, 7.1.2.2), encoded by FTT_0062 and FTT_0061 and FTT_0057 and FTT_0063 and FTT_0064 and FTT_0065.
Subsystem: ATP biosynthesis

- L-Alanine <=> D-Alanine in the cytosol. alanine racemase (EC 5.1.1.1), encoded by FTT_0573.
- ATP + 2 D-Alanine => ADP + Phosphate + H+ + Ala-Ala in the cytosol. D-AlanineD-Alanine ligase (ADP-forming) (EC 6.3.2.4), no gene assigned.
Subsystem: D-Alanine metabolism

- ATP + CoA + Acetoacetate => PPi + AMP + H+ + Acetoacetyl-CoA in the cytosol. Acetoacetate:CoA ligase (AMP-forming) (EC 6.2.1.16), encoded by FTT_1528 and FTT_1254.
Subsystem: Butanoate metabolism

- NADH + H+ + Ubiquinone-8 => NAD + Ubiquinol-8 in the cytosol. dihydronicotinamide adenine dinucleotide-coenzyme Q reductase (EC 1.6.5.2, 1.6.5.3, 1.6.5.9), encoded by FTT_1034c.
- Succinate + Ubiquinone-8 <=> Fumarate + Ubiquinol-8 in the cytosol. fumarate reductase complex (i.e. FRD, involved in anaerobic respiration, repressed in aerobic respiration) (EC 1.3.5.1, 1.3.99.1), encoded by FTT_0074 or (FTT_0073 and FTT_0072) or (FTT_0074 and FTT_0075).
Subsystem: aerobic respiration I (cytochrome c)

- Isopentenyldiphosphate + Geranylgeranyl diphosphate => PPi + H+ + pendp in the cytosol. geranylgeranyl-diphosphate:isopentenyl-diphosphate transtransferase (EC 2.5.1.81), encoded by FTT_1044c.
Subsystem: ophiobolin F biosynthesis

- Isopentenyldiphosphate + pendp => PPi + H+ + all-trans-Hexaprenyl diphosphate in the cytosol. PPTT (EC 2.5.1.-, 2.5.1.33), encoded by FTT_1044c.
Subsystem: Quinone Biosynthesis

- ATP + Glycerol <=> ADP + H+ + Glycerol-3-phosphate in the cytosol. ATP:glycerol 3-phosphotransferase (EC 2.7.1.30), encoded by FTT_0130.
Subsystem: Glycerolipid metabolism

- NADH + H+ + (2E)-Hexenoyl-CoA => NAD + Hexanoyl-CoA in the cytosol. trans-2-hexenoyl-CoA  reductase (NAD+) (EC 1.3.1.44), encoded by FTT_1529.
Subsystem: pyruvate fermentation to hexanol (engineered)

- ATP + CoA + ocdca => PPi + AMP + H+ + strcoa in the cytosol. acyl-coenzyme A ligase (EC 6.2.1.3), encoded by FTT_1528 and FTT_1254.
- ATP + CoA + Myristic acid => PPi + AMP + H+ + Myristoyl-CoA in the cytosol. acyl-coenzyme A ligase (EC 6.2.1.3), encoded by FTT_1528 and FTT_1254.
Subsystem: long-chain fatty acid activation

- NAD + 3-Hydroxyisobutyrate <=> NADH + H+ + 3-Oxo-2-methylpropanoate in the cytosol. 3-Hydroxy-2-methylpropanoate:NAD+ oxidoreductase (EC 1.1.1.31), encoded by FTT_1530.
- NAD + 2-Isopropylmalate => NADH + CO2 + 4MOP in the cytosol. 3-isopropylmalate dehydrogenase, no gene assigned.
Subsystem: Valine, leucine, and isoleucine metabolism

- Fumarate + FADH2 => FAD + Succinate + H+ in the cytosol. Succinate:(acceptor) oxidoreductase (EC 1.3.99.1), encoded by FTT_0072 or FTT_0073 or (FTT_0075 and FTT_0074).
Subsystem: Carbon fixation pathways in prokaryotes

- NAD + CoA + 2-Oxoglutarate <=> NADH + CO2 + Succinyl-CoA in the cytosol. 2-Oxoglutarate dehydrogenase complex (EC 1.2.1.M9, 1.2.4.2, 1.8.1.4), encoded by FTT_0076 or FTT_0077.
Subsystem: superpathway of cytosolic glycolysis (plants), pyruvate dehydrogenase and TCA cycle

- H+ [extracellular space] + K+ [cytosol] <=> H+ [cytosol] + K+ [extracellular space]. potassium transport out via proton antiport (EC 2.A.37.-.-), encoded by FTT_1638 or FTT_0969c.
Subsystem: Channel-type facilitator

- H2O + Acrylamide => NH3 + Acrylate in the cytosol. AMID5 (EC 3.5.1.4), encoded by FTT_1417.
Subsystem: Styrene degradation

- AMP + Triphosphate <=> ADP + PPi in the cytosol. adenylate kinase (Inorganic triphosphate), encoded by FTT_1161.
Subsystem: Nucleotide Metabolism

- Arsenite [cytosol] <=> Arsenite [extracellular space]. arsenite transporter via uniport, encoded by FTT_0853.
Subsystem: arsenic detoxification (mammals)

- S-Dihydroorotate + Ubiquinone-8 => Orotate + Ubiquinol-8 in the cytosol. (S)-dihydroorotate:quinone oxidoreductase (EC 1.3.3.1, 1.3.5.2), encoded by FTT_1647c.
Subsystem: superpathway of histidine, purine, and pyrimidine biosynthesis

- H2O + Indole-3-acetamide => NH3 + Indoleacetate in the cytosol. Indole-3-acetamide amidohydrolase (EC 3.5.1.4), encoded by FTT_1417.
Subsystem: Tryptophan metabolism

- Pyruvate + H+ <=> CO2 + Acetaldehyde in the cytosol. pyruvate carboxy-lyase (acetaldehyde-forming) (EC 4.1.1.1), encoded by FTT_1744c and FTT_0515.
Subsystem: pyruvate fermentation to ethanol II

- ATP + Formate + GAR => ADP + Phosphate + H+ + N-Formyl-GAR in the cytosol. glycinamide ribonucleotide transformylase (EC 2.1.2.-), encoded by FTT_1767c.
Subsystem: superpathway of purine nucleotides de novo biosynthesis II

- ATP + CoA + octadecenoate => PPi + AMP + Octadecenoyl-CoA in the cytosol. fatty-acid--CoA ligase (octadecenoate), encoded by FTT_1528 and FTT_1254.
Subsystem: Fatty acid activation

- Maltose + Maltohexaose <=> D-Glucose + Maltoheptaose in the cytosol. Amylomaltase (maltohexaose) (EC 2.4.1.25), encoded by FTT_0418.
Subsystem: Alternate Carbon Metabolism

- Pyruvate + L-Aspartate4-semialdehyde => 2 H2O + H+ + Dihydrodipicolinate in the cytosol. L-Aspartate-4-semialdehyde hydro-lyase (adding pyruvate and cyclizing) (EC 4.2.1.52), no gene assigned.
Subsystem: L-lysine biosynthesis I

- 15 NADPH + Acetyl-CoA + 22 H+ + 8 Malonyl-CoA => 7 H2O + 15 NADP + 9 CoA + 8 CO2 + octadecenoate in the cytosol. b-ketoacyl synthetase (n-C18:1), no gene assigned.
Subsystem: Fatty acid synthesis

- NAD + CoA + 4MOP => NADH + CO2 + Isovaleryl-CoA in the cytosol. 4-methyl-2-oxopentanoate:NAD+ oxidoreductase (CoA-mehtylpropanoylating) (EC 1.2.1.25), no gene assigned.
Subsystem: L-leucine degradation I

- NADPH + NH3 + 2 H+ + tetrahydrodipicolinate => NADP + meso-2,6-Diaminopimelate in the cytosol. diaminopimelate dehydrogenase, no gene assigned.
Subsystem: Threonine and Lysine Metabolism

- 3 H+ + kdo2-lipid a + ADP-L-glycero-D-manno-heptose => ADP + heptosyl-kdo2-lipidA in the cytosol. heptosyltransferase I (LPS core synthesis) (EC 2.4.-.-), no gene assigned.
- ADP-L-glycero-D-manno-heptose + heptosyl-kdo2-lipidA => ADP + heptosyl-heptosyl-kdo2-lipidA in the cytosol. heptosyltransferase II (LPS core synthesis) (EC 2.-.-.-), no gene assigned.
Subsystem: Lipid A-core biosynthesis (E. coli K-12)

- NH3 + H+ + 2-Oxobutyrate + H2S => H2O + Homocysteine in the cytosol. L-homocysteine hydrogen-sulfide-lyase (deaminating; 2-oxobutanoate-forming) (EC 4.4.1.2), no gene assigned.
Subsystem: Sulfur metabolism

- NH3 + Pyruvate + FADH2 => H2O + FAD + H+ + D-Alanine in the cytosol. D-Amino acid dehydrogenase (EC 1.4.99.1), no gene assigned.
Subsystem: Alanine and Aspartate Metabolism

- CO2 + (S)-4-Hydroxymandelate => O2 + p-hydroxyphenylpyruvate in the cytosol. 4-hydroxyphenylpyruvate:oxygen oxidoreductase (decarboxylating) (EC 1.13.11.46), no gene assigned.
Subsystem: Biosynthesis of vancomycin group antibiotics

- NADPH + H+ + 2-Aceto-2-hydroxybutanoate => NADP + 2,3-Dihydroxy-3-methylvalerate in the cytosol. ketol-acid reductoisomerase (2-Acetolactate) (EC 1.1.1.86), no gene assigned.
Subsystem: superpathway of branched chain amino acid biosynthesis